Nucleotide interconversion in Clostridium indolis DSM 755
Subsystem of AGORA2 Clostridium indolis DSM 755, a genome-scale metabolic model of Clostridium indolis DSM 755, version 2.01. It holds 61 reactions and 65 genes.

- 2,3-cyclic UMP(1-) + H2O -> 3-UMP(2-) + H+ in the cytosol. 2,3-Cyclic UMP 3-nucleotidohydrolase (EC 3.1.4.16), encoded by g.209340.CDS.1880. MetaNetX MNXR34.
- 2,3-Cyclic CMP + H2O -> 3-cmp + H+ in the cytosol. 2,3-Cyclic CMP 3-nucleotidohydrolase (EC 3.1.4.16), encoded by g.209340.CDS.1880. MetaNetX MNXR35.
- 2,3-Cyclic AMP + H2O -> 3-AMP(2-) + H+ in the cytosol. 2,3-Cyclic AMP 3-nucleotidohydrolase (EC 3.1.4.16), encoded by g.209340.CDS.1880. MetaNetX MNXR36.
- 2,3-Cyclic GMP + H2O -> 3-GMP + H+ in the cytosol. 2,3-Cyclic GMP 3-nucleotidohydrolase (EC 3.1.4.16), encoded by g.209340.CDS.1880. MetaNetX MNXR37.
- ATP + Deoxycytidine <-> ADP + dCMP + H+ in the cytosol. deoxycytidine kinase (EC 2.7.1.74), no gene assigned.
- ATP + dCMP <-> ADP + dCDP in the cytosol. Cytidylate Kinase (dCMP) (EC 2.7.4.13, 2.7.4.14, 2.7.4.25), encoded by g.209340.CDS.708 or g.209340.CDS.3566 or g.209340.CDS.851 or g.209340.CDS.4847 or g.209340.CDS.656 or g.209340.CDS.2910. Rhea 25097; KEGG R01665; MetaNetX MNXR97053.
- AMP + ATP <-> 2 ADP in the cytosol. Adenylate Kinase (EC 2.7.4.3), encoded by g.209340.CDS.1670. Rhea 12976; KEGG R00127; MetaNetX MNXR95450.
- ATP -> 3,5-cyclic AMP(1-) + Diphosphate in the cytosol. Adenylate Cyclase (EC 4.6.1.1), encoded by g.209340.CDS.5495 or g.209340.CDS.5495. Rhea 15392; KEGG R00089; MetaNetX MNXR95444.
- ADPribose + H2O -> AMP + 2 H+ + alpha-D-Ribose 5-phosphate in the cytosol. ADPribose Diphosphatase (EC 3.6.1.13), encoded by g.209340.CDS.167 or g.209340.CDS.2578. MetaNetX MNXR95480.
- L-aspartate + GTP + IMP -> N6-(1,2-Dicarboxyethyl)-AMP + GDP + 2 H+ + phosphate in the cytosol. Adenylosuccinate Synthase (EC 6.3.4.4), encoded by g.209340.CDS.5291. Rhea 15756; KEGG R01135; MetaNetX MNXR95495.
- H2O + adenosine 3,5-bismonophosphate(4-) -> AMP + phosphate in the cytosol. 3, 5-Bisphosphate Nucleotidase (EC 3.1.3.7, 3.1.3.97), no gene assigned. Rhea 10043; KEGG R00188; MetaNetX MNXR96321.
- ATP + Cytidine -> ADP + CMP + H+ in the cytosol. ATPcytidine 5-Phosphotransferase (EC 2.7.1.213, 2.7.1.48), encoded by g.209340.CDS.5887 or g.209340.CDS.4300. Rhea 24677; KEGG R00513; MetaNetX MNXR97041.
- Cytidine + GTP -> CMP + GDP + H+ in the cytosol. cytidine kinase (GTP) (EC 2.7.1.213, 2.7.1.48), encoded by g.209340.CDS.5887 or g.209340.CDS.4300. Rhea 28165; KEGG R00517; MetaNetX MNXR97042.
- Cytidine + ITP(3-) -> CMP + H+ + IDP(3-) in the cytosol. ITPcytidine 5-phosphotransferase (EC 2.7.4.14), encoded by g.209340.CDS.708 or g.209340.CDS.851 or g.209340.CDS.3566 or g.209340.CDS.4847 or g.209340.CDS.2910 or g.209340.CDS.656. MetaNetX MNXR73711.
- ATP + CMP <-> ADP + CDP in the cytosol. Cytidylate Kinase (CMP) (EC 2.7.4.14, 2.7.4.25), encoded by g.209340.CDS.708 or g.209340.CDS.3566 or g.209340.CDS.851 or g.209340.CDS.4847 or g.209340.CDS.656 or g.209340.CDS.2910. Rhea 11603; KEGG R00512; MetaNetX MNXR97047.
- ATP + CDP <-> ADP + CTP in the cytosol. Nucleoside-Diphosphate Kinase (ATP:CDP) (EC 2.7.4.6), no gene assigned. Rhea 25240; KEGG R00570; MetaNetX MNXR101936.
- CTP + H2O + H+ -> Ammonium + UTP in the cytosol. dCTP deaminase (EC 3.5.4.13), encoded by g.209340.CDS.3186. MetaNetX MNXR82167.
- ATP + Ammonium + UTP -> ADP + CTP + 2 H+ + phosphate in the cytosol. CTP Synthase (NH3) (EC 6.3.4.2), encoded by g.209340.CDS.3388 or g.209340.CDS.3430. Rhea 16600; KEGG R00571; MetaNetX MNXR96944.
- CTP + Reduced thioredoxin -> dCTP + H2O + Oxidized thioredoxin in the cytosol. ribonucleoside-triphosphate reductase (CTP) (EC 1.17.4.2), encoded by g.209340.CDS.4491 or g.209340.CDS.4412 or g.209340.CDS.3713. KEGG R02022; MetaNetX MNXR104076.
- dCTP + H2O + H+ -> dUTP + Ammonium in the cytosol. dCTP deaminase (EC 3.5.4.13), encoded by g.209340.CDS.3186. Rhea 22683; KEGG R02325; MetaNetX MNXR97201.
- Cytidine + UTP -> CMP + H+ + UDP in the cytosol. UTPcytidine 5-phosphotransferase (EC 2.7.1.48), encoded by g.209340.CDS.5887 or g.209340.CDS.4300. MetaNetX MNXR73672.
- Reduced thioredoxin + UTP -> dUTP + H2O + Oxidized thioredoxin in the cytosol. ribonucleoside-triphosphate reductase (UTP) (EC 1.17.4.2), encoded by g.209340.CDS.3713 or g.209340.CDS.4491 or g.209340.CDS.4412. KEGG R02023; MetaNetX MNXR104079.
- CDP + Reduced thioredoxin -> dCDP + H2O + Oxidized thioredoxin in the cytosol. Ribonucleoside-Diphosphate Reductase (CDP) (EC 1.17.4.1), encoded by g.209340.CDS.5394 or g.209340.CDS.5224. KEGG R02024; MetaNetX MNXR104064.
- ATP + dGMP <-> ADP + dGDP in the cytosol. Deoxyguanylate Kinase (dGMP:ATP) (EC 2.7.4.12, 2.7.4.13, 2.7.4.8), encoded by (g.209340.CDS.5473 or g.209340.CDS.1298) or (g.209340.CDS.5473 or g.209340.CDS.1298). Rhea 12700; KEGG R02090; MetaNetX MNXR97320.
- ATP + Deoxyuridine -> ADP + dUMP + H+ in the cytosol. Deoxyuridine Kinase (ATP:Deoxyuridine) (EC 2.7.1.145, 2.7.1.21), encoded by g.209340.CDS.4694. Rhea 28209; KEGG R02099; MetaNetX MNXR97817.
- dUMP + 5,10-Methylenetetrahydrofolate -> 7,8-Dihydrofolate + dTMP in the cytosol. Thymidylate Synthase (EC 2.1.1.45), no gene assigned. KEGG R02101; MetaNetX MNXR104889.
- ATP + dTMP -> ADP + dTDP in the cytosol. DTMP Kinase (EC 2.7.4.12, 2.7.4.13, 2.7.4.9), encoded by g.209340.CDS.1777 or g.209340.CDS.1847. Rhea 13520; KEGG R02094; MetaNetX MNXR97804.
- ATP + dTDP <-> ADP + dTTP in the cytosol. Nucleoside-Diphosphate Kinase (ATP:dTDP) (EC 2.7.4.6), no gene assigned. Rhea 27685; KEGG R02093; MetaNetX MNXR101937.
- ATP + dUMP <-> ADP + dUDP in the cytosol. ATP:dUMP Phosphotransferase (EC 3.2.1.18), encoded by g.209340.CDS.4924 or (g.209340.CDS.5473 or g.209340.CDS.1298). MetaNetX MNXR70065.
- Deoxyuridine + phosphate <-> 2-Deoxy-D-ribose 1-phosphate + uracil in the cytosol. Deoxyuridine Phosphorylase (EC 2.4.2.1, 2.4.2.2, 2.4.2.3, 2.4.2.4), encoded by (g.209340.CDS.3403 or g.209340.CDS.3451) or g.209340.CDS.266. Rhea 22827; KEGG R02484; MetaNetX MNXR97818.
- H2O + IMP + NAD+ -> H+ + NADH + Xanthosine 5-phosphate in the cytosol. IMP Dehydrogenase (EC 1.1.1.205), encoded by g.209340.CDS.3208 or g.209340.CDS.825. Rhea 11711; KEGG R01130; MetaNetX MNXR100830.
- ATP + L-glutamine + H2O + Xanthosine 5-phosphate -> AMP + L-glutamate + GMP + 2 H+ + Diphosphate in the cytosol. GMP Synthase (EC 6.3.5.2), encoded by g.209340.CDS.3858. Rhea 11683; KEGG R01231; MetaNetX MNXR100384.
- ATP + GMP <-> ADP + GDP in the cytosol. Guanylate Kinase (GMP:ATP) (EC 2.7.4.8), encoded by (g.209340.CDS.5473 or g.209340.CDS.1298) or (g.209340.CDS.1298 or g.209340.CDS.5473). Rhea 20783; KEGG R00332; MetaNetX MNXR100144.
- dATP + GMP <-> dADP + GDP in the cytosol. guanylate kinase (GMPdATP) (EC 2.7.4.8), encoded by g.209340.CDS.5473 or g.209340.CDS.1298. MetaNetX MNXR69139.
- ATP + dAMP(2-) <-> ADP + dADP in the cytosol. ATP:AMP Phosphotransferase Ec:2.7.4.11, encoded by g.209340.CDS.1670. MetaNetX MNXR68634.
- GMP + H2O -> Guanosine + phosphate in the cytosol. 5-Nucleotidase (GMP) (EC 3.1.3.5), encoded by g.209340.CDS.2753. Rhea 27717; KEGG R01227; MetaNetX MNXR100381.
- Guanosine + H2O -> Guanine + D-ribose in the cytosol. Guanosine ribohydrolase (EC 3.2.2.1), encoded by g.209340.CDS.125 or g.209340.CDS.3647 or g.209340.CDS.1551. MetaNetX MNXR69180.
- Guanosine + H2O + H+ <-> Ammonium + xanthosine in the cytosol. Guanosine Aminohydrolase (EC 3.5.4.15), encoded by g.209340.CDS.5182. KEGG R02145; MetaNetX MNXR105466.
- phosphate + xanthosine <-> alpha-D-Ribose 1-phosphate + Xanthine in the cytosol. Purine-Nucleoside Phosphorylase (Xanthosine) (EC 2.4.2.-, 2.4.2.1), encoded by g.209340.CDS.3403 or g.209340.CDS.3451. Rhea 27641; KEGG R02297; MetaNetX MNXR103349.
- Adenosine + phosphate <-> Adenine + alpha-D-Ribose 1-phosphate in the cytosol. Purine-Nucleoside Phosphorylase (Adenosine) (EC 2.4.2.1), encoded by g.209340.CDS.3403 or g.209340.CDS.3451. Rhea 27645; KEGG R01561; MetaNetX MNXR103343.
- Adenine + H2O + H+ -> Hypoxanthine + Ammonium in the cytosol. adenine deaminase (EC 3.5.4.2), encoded by g.209340.CDS.3785 or g.209340.CDS.3161. Rhea 23691; KEGG R01244; MetaNetX MNXR95443.
- H2O + Hypoxanthine + NAD+ -> H+ + NADH + Xanthine in the cytosol. hypoxanthine dehydrogenase (EC 1.17.1.4), encoded by (g.209340.CDS.5122 or g.209340.CDS.4730 or g.209340.CDS.5178 or g.209340.CDS.4913 or g.209340.CDS.5042 or g.209340.CDS.4601 or g.209340.CDS.420 or g.209340.CDS.4185 or g.209340.CDS.5856 or g.209340.CDS.257) or (g.209340.CDS.209 or g.209340.CDS.4768 or g.209340.CDS.5647 or g.209340.CDS.5263) or (g.209340.CDS.5906 or g.209340.CDS.4052 or g.209340.CDS.5554 or g.209340.CDS.5735 or g.209340.CDS.802). Rhea 24673; KEGG R01768; MetaNetX MNXR100747.
- H2O + xanthosine -> D-ribose + Xanthine in the cytosol. Xanthosine hydrolase (EC 3.2.2.8), encoded by g.209340.CDS.3647 or g.209340.CDS.125 or g.209340.CDS.1551. MetaNetX MNXR70077.
- H2O + Xanthosine 5-phosphate -> phosphate + xanthosine in the cytosol. 5-Nucleotidase (XMP) (EC 3.1.3.5), encoded by g.209340.CDS.2753. Rhea 28533; KEGG R02719; MetaNetX MNXR102029.
- H2O + Inosine -> Hypoxanthine + D-ribose in the cytosol. Inosine hydrolase (EC 3.2.2.8), encoded by g.209340.CDS.125 or g.209340.CDS.3647 or g.209340.CDS.1551. MetaNetX MNXR69281.
- ATP + GDP <-> ADP + GTP in the cytosol. Nucleoside-Diphosphate Kinase (ATP:GDP) (EC 2.7.4.6), no gene assigned. Rhea 27689; KEGG R00330; MetaNetX MNXR96119.
- dAMP(2-) + H2O -> 2-deoxyadenosine + phosphate in the cytosol. 5-Nucleotidase (dAMP) (EC 3.1.3.5, 3.1.3.89), encoded by g.209340.CDS.2753. Rhea 29374; KEGG R02088; MetaNetX MNXR102036.
- 2-deoxyadenosine + H2O + H+ -> Deoxyinosine + Ammonium in the cytosol. Deoxyadenosine Deaminase (EC 3.5.4.4), encoded by g.209340.CDS.2109. Rhea 28193; KEGG R02556; MetaNetX MNXR97076.
- AMP + H2O -> Adenosine + phosphate in the cytosol. 5-Nucleotidase (AMP) (EC 3.1.3.5), encoded by g.209340.CDS.2753. Rhea 29378; KEGG R00183; MetaNetX MNXR102037.
- Adenosine + ATP -> ADP + AMP + H+ in the cytosol. Adenosine Kinase (EC 2.7.1.20, 2.7.1.74), encoded by g.209340.CDS.5290. Rhea 20827; KEGG R00185; MetaNetX MNXR95456.
- dGMP + H2O -> Deoxyguanosine + phosphate in the cytosol. 5-Nucleotidase (dGMP) (EC 3.1.3.5, 3.1.3.89), encoded by g.209340.CDS.2753. Rhea 29382; KEGG R01968; MetaNetX MNXR102038.
- ADP + Reduced thioredoxin -> dADP + H2O + Oxidized thioredoxin in the cytosol. Ribonucleoside-Diphosphate Reductase (ADP) (EC 1.17.4.1), encoded by g.209340.CDS.5394 or g.209340.CDS.5224. KEGG R02017; MetaNetX MNXR104060.
- GDP + Reduced thioredoxin -> dGDP + H2O + Oxidized thioredoxin in the cytosol. Ribonucleoside-Diphosphate Reductase (GDP) (EC 1.17.4.1), encoded by g.209340.CDS.5394 or g.209340.CDS.5224. KEGG R02019; MetaNetX MNXR104062.
- Reduced thioredoxin + UDP -> dUDP + H2O + Oxidized thioredoxin in the cytosol. Ribonucleoside-Diphosphate Reductase (UDP) (EC 1.17.4.1), encoded by g.209340.CDS.5394 or g.209340.CDS.5224. KEGG R02018; MetaNetX MNXR104066.
- ATP + Reduced thioredoxin -> dATP + H2O + Oxidized thioredoxin in the cytosol. ribonucleoside-triphosphate reductase (ATP) (EC 1.17.4.2), encoded by g.209340.CDS.3713 or g.209340.CDS.4412 or g.209340.CDS.4491. KEGG R02014; MetaNetX MNXR104070.
- GTP + Reduced thioredoxin -> dGTP + H2O + Oxidized thioredoxin in the cytosol. ribonucleoside-triphosphate reductase (GTP) (EC 1.17.4.2), encoded by g.209340.CDS.3713 or g.209340.CDS.4491 or g.209340.CDS.4412. KEGG R02020; MetaNetX MNXR104073.
- dGTP + H2O -> Deoxyguanosine + triphosphate(5-) in the cytosol. Nucleoside triphosphate tripolyhydrolase (EC 3.1.5.1), encoded by g.209340.CDS.4553. MetaNetX MNXR69563.
- AMP + triphosphate(5-) <-> ADP + Diphosphate in the cytosol. adenylate kinase (Inorganic triphosphate) (EC 2.7.4.3), encoded by g.209340.CDS.1670. MetaNetX MNXR480.
- ATP + H+ + sulfate -> 5-adenylyl sulfate(2-) + Diphosphate in the cytosol. Sulfate Adenylyltransferase (EC 2.7.7.4), encoded by g.209340.CDS.1450 or g.209340.CDS.1459. KEGG R00529; MetaNetX MNXR104240.
- ATP + Thymidine -> ADP + dTMP + H+ in the cytosol. Thymidine Kinase (ATP:Thymidine) (EC 2.7.1.145, 2.7.1.21), encoded by g.209340.CDS.4694. KEGG R01567; MetaNetX MNXR104885.
- ATP + UMP <-> ADP + UDP in the cytosol. UMP Kinase (EC 2.7.4.14, 2.7.4.22, 2.7.4.4), encoded by g.209340.CDS.4924 or g.209340.CDS.1670 or (g.209340.CDS.1298 or g.209340.CDS.5473). KEGG R00158; MetaNetX MNXR105118.